Metabolic pathways - Neptunomonas phycophila Scap09
KEGG pathway nphy01100
Organism: Neptunomonas phycophila Scap09 (Prokaryotes > Bacteria > other Gammaproteobacteria > Oceanospirillales)
Genes are placed on KEGG's reference pathway by orthology. The organism may not use every step.
Only part of this genome's gene assignments is listed here.
Class: Pathway map

Proline degradation, proline => glutamate (module M00970, complete in this genome):
Step 1: L-Proline <=> (S)-1-Pyrroline-5-carboxylate. L-Proline + Quinone <=> (S)-1-Pyrroline-5-carboxylate + Hydroquinone (R01253, EC 1.5.5.2). Catalysed by RHH-type transcriptional regulator, proline utilization regulon repressor / proline dehydrogenase / delta 1-pyrroline-5-carboxylate dehydrogenase: putA (FLM49_02270).
Step 2: (S)-1-Pyrroline-5-carboxylate <=> L-Glutamate 5-semialdehyde. L-Glutamate 5-semialdehyde <=> (S)-1-Pyrroline-5-carboxylate + H2O (R03314). Non-enzymatic.
Step 3: L-Glutamate 5-semialdehyde <=> L-Glutamate. L-Glutamate 5-semialdehyde + NADP+ + H2O <=> L-Glutamate + NADPH + H+ (R13148, EC 1.2.1.88). Catalysed by RHH-type transcriptional regulator, proline utilization regulon repressor / proline dehydrogenase / delta 1-pyrroline-5-carboxylate dehydrogenase: putA.

UDP-GlcNAc biosynthesis, prokaryotes, Fru-6P => UDP-GlcNAc (module M00909, complete in this genome):
Step 1: D-Fructose 6-phosphate <=> D-Glucosamine 6-phosphate. Reaction R00768.
Step 2: D-Glucosamine 6-phosphate <=> alpha-D-Glucosamine 1-phosphate. Reaction R02060.
Step 3: alpha-D-Glucosamine 1-phosphate <=> N-Acetyl-alpha-D-glucosamine 1-phosphate. Acetyl-CoA + alpha-D-Glucosamine 1-phosphate <=> CoA + N-Acetyl-alpha-D-glucosamine 1-phosphate (R05332, EC 2.3.1.157). Catalysed by bifunctional UDP-N-acetylglucosamine pyrophosphorylase / glucosamine-1-phosphate N-acetyltransferase: glmU (FLM49_17520).
Step 4: N-Acetyl-alpha-D-glucosamine 1-phosphate <=> UDP-N-acetyl-alpha-D-glucosamine. UTP + N-Acetyl-alpha-D-glucosamine 1-phosphate <=> Diphosphate + UDP-N-acetyl-alpha-D-glucosamine (R00416, EC 2.7.7.23). Catalysed by bifunctional UDP-N-acetylglucosamine pyrophosphorylase / glucosamine-1-phosphate N-acetyltransferase: glmU.

Further reactions:
- Acetyl-[acyl-carrier protein] + Malonyl-[acyl-carrier protein] <=> Acetoacetyl-[acp]. Acetyl-[acyl-carrier protein] + Malonyl-[acyl-carrier protein] <=> Acetoacetyl-[acp] + CO2 + Acyl-carrier protein (R04355, EC 2.3.1.179). Catalysed by 3-oxoacyl-[acyl-carrier-protein] synthase II: fabF (FLM49_09770).
- (3R)-3-Hydroxybutanoyl-[acyl-carrier protein] <=> But-2-enoyl-[acyl-carrier protein]. (3R)-3-Hydroxybutanoyl-[acyl-carrier protein] <=> But-2-enoyl-[acyl-carrier protein] + H2O (R04428, EC 4.2.1.59). Catalysed by 3-hydroxyacyl-[acyl-carrier protein] dehydratase / trans-2-decenoyl-[acyl-carrier protein] isomerase: fabA (FLM49_00595).
- Butyryl-[acp] + Malonyl-[acyl-carrier protein] <=> 3-Oxohexanoyl-[acp]. Butyryl-[acp] + Malonyl-[acyl-carrier protein] <=> 3-Oxohexanoyl-[acp] + CO2 + Acyl-carrier protein (R04952, EC 2.3.1.179). Catalysed by 3-oxoacyl-[acyl-carrier-protein] synthase II: fabF.
- (3R)-3-Hydroxyhexanoyl-[acyl-carrier protein] <=> trans-Hex-2-enoyl-[acp]. (3R)-3-Hydroxyhexanoyl-[acyl-carrier protein] <=> trans-Hex-2-enoyl-[acp] + H2O (R04954, EC 4.2.1.59). Catalysed by 3-hydroxyacyl-[acyl-carrier protein] dehydratase / trans-2-decenoyl-[acyl-carrier protein] isomerase: fabA.
- Hexanoyl-[acp] + Malonyl-[acyl-carrier protein] <=> 3-Oxooctanoyl-[acp]. Hexanoyl-[acp] + Malonyl-[acyl-carrier protein] <=> 3-Oxooctanoyl-[acp] + CO2 + Acyl-carrier protein (R04957, EC 2.3.1.179). Catalysed by 3-oxoacyl-[acyl-carrier-protein] synthase II: fabF.
- (3R)-3-Hydroxyoctanoyl-[acyl-carrier protein] <=> trans-Oct-2-enoyl-[acp]. (3R)-3-Hydroxyoctanoyl-[acyl-carrier protein] <=> trans-Oct-2-enoyl-[acp] + H2O (R04537, EC 4.2.1.59). Catalysed by 3-hydroxyacyl-[acyl-carrier protein] dehydratase / trans-2-decenoyl-[acyl-carrier protein] isomerase: fabA.
- Octanoyl-[acp] + Malonyl-[acyl-carrier protein] <=> 3-Oxodecanoyl-[acp]. Octanoyl-[acp] + Malonyl-[acyl-carrier protein] <=> 3-Oxodecanoyl-[acp] + CO2 + Acyl-carrier protein (R04960, EC 2.3.1.179). Catalysed by 3-oxoacyl-[acyl-carrier-protein] synthase II: fabF.
- (3R)-3-Hydroxydecanoyl-[acyl-carrier protein] <=> trans-Dec-2-enoyl-[acp]. (3R)-3-Hydroxydecanoyl-[acyl-carrier protein] <=> trans-Dec-2-enoyl-[acp] + H2O (R04535, EC 4.2.1.59). Catalysed by 3-hydroxyacyl-[acyl-carrier protein] dehydratase / trans-2-decenoyl-[acyl-carrier protein] isomerase: fabA.
- Decanoyl-[acp] + Malonyl-[acyl-carrier protein] <=> 3-Oxododecanoyl-[acp]. Decanoyl-[acp] + Malonyl-[acyl-carrier protein] <=> 3-Oxododecanoyl-[acp] + CO2 + Acyl-carrier protein (R04963, EC 2.3.1.179). Catalysed by 3-oxoacyl-[acyl-carrier-protein] synthase II: fabF.
- (3R)-3-Hydroxydodecanoyl-[acyl-carrier protein] <=> trans-Dodec-2-enoyl-[acp]. (3R)-3-Hydroxydodecanoyl-[acyl-carrier protein] <=> trans-Dodec-2-enoyl-[acp] + H2O (R04965, EC 4.2.1.59). Catalysed by 3-hydroxyacyl-[acyl-carrier protein] dehydratase / trans-2-decenoyl-[acyl-carrier protein] isomerase: fabA.
- Dodecanoyl-[acyl-carrier protein] + Malonyl-[acyl-carrier protein] <=> 3-Oxotetradecanoyl-[acp]. Dodecanoyl-[acyl-carrier protein] + Malonyl-[acyl-carrier protein] <=> 3-Oxotetradecanoyl-[acp] + CO2 + Acyl-carrier protein (R04726, EC 2.3.1.179). Catalysed by 3-oxoacyl-[acyl-carrier-protein] synthase II: fabF.
- (3R)-3-Hydroxytetradecanoyl-[acyl-carrier protein] <=> trans-Tetradec-2-enoyl-[acp]. (3R)-3-Hydroxytetradecanoyl-[acyl-carrier protein] <=> trans-Tetradec-2-enoyl-[acp] + H2O (R04568, EC 4.2.1.59). Catalysed by 3-hydroxyacyl-[acyl-carrier protein] dehydratase / trans-2-decenoyl-[acyl-carrier protein] isomerase: fabA.
- Tetradecanoyl-[acp] + Malonyl-[acyl-carrier protein] <=> 3-Oxohexadecanoyl-[acp]. Tetradecanoyl-[acp] + Malonyl-[acyl-carrier protein] <=> 3-Oxohexadecanoyl-[acp] + CO2 + Acyl-carrier protein (R04968, EC 2.3.1.179). Catalysed by 3-oxoacyl-[acyl-carrier-protein] synthase II: fabF.
- (3R)-3-Hydroxypalmitoyl-[acyl-carrier protein] <=> trans-Hexadec-2-enoyl-[acp]. (3R)-3-Hydroxypalmitoyl-[acyl-carrier protein] <=> trans-Hexadec-2-enoyl-[acp] + H2O (R04544, EC 4.2.1.59). Catalysed by 3-hydroxyacyl-[acyl-carrier protein] dehydratase / trans-2-decenoyl-[acyl-carrier protein] isomerase: fabA.
- Succinate <=> Succinyl-CoA. ATP + Succinate + CoA <=> ADP + Orthophosphate + Succinyl-CoA (R00405, EC 6.2.1.5). Catalysed by succinyl-CoA synthetase alpha subunit: sucD (FLM49_07640); succinyl-CoA synthetase beta subunit: sucC (FLM49_07635).
- 5'-Methylthioadenosine <=> 5-Methylthio-D-ribose. 5'-Methylthioadenosine + H2O <=> Adenine + 5-Methylthio-D-ribose (R01401, EC 3.2.2.9). Catalysed by adenosylhomocysteine nucleosidase: mtnN (FLM49_09685).
- 5'-Phosphoribosyl-N-formylglycinamide <=> 2-(Formamido)-N1-(5'-phosphoribosyl)acetamidine. ATP + 5'-Phosphoribosyl-N-formylglycinamide + L-Glutamine + H2O <=> ADP + Orthophosphate + 2-(Formamido)-N1-(5'-phosphoribosyl)acetamidine + L-Glutamate (R04463, EC 6.3.5.3). Catalysed by phosphoribosylformylglycinamidine synthase: purL (FLM49_04375).
- 2-(Formamido)-N1-(5'-phosphoribosyl)acetamidine <=> Aminoimidazole ribotide. ATP + 2-(Formamido)-N1-(5'-phosphoribosyl)acetamidine <=> ADP + Orthophosphate + Aminoimidazole ribotide (R04208, EC 6.3.3.1). Catalysed by phosphoribosylformylglycinamidine cyclo-ligase: purM (FLM49_07990).
- Phosphoenolpyruvate <=> Pyruvate. ATP + Pyruvate <=> ADP + Phosphoenolpyruvate (R00200, EC 2.7.1.40). Catalysed by pyruvate kinase: pyk (FLM49_10380), pyk (FLM49_16415).
- Glycine <=> Ammonia. Glycine + Tetrahydrofolate + NAD+ <=> 5,10-Methylenetetrahydrofolate + Ammonia + CO2 + NADH + H+ (R01221, EC 1.4.1.27). Catalysed by glycine cleavage system T protein (aminomethyltransferase): gcvT (FLM49_17350).
- Malonyl-[acp] methyl ester <=> 3-Ketoglutaryl-[acp] methyl ester. Malonyl-[acp] methyl ester + Malonyl-[acyl-carrier protein] <=> 3-Ketoglutaryl-[acp] methyl ester + CO2 + Acyl-carrier protein (R10115, EC 2.3.1.179). Catalysed by 3-oxoacyl-[acyl-carrier-protein] synthase II: fabF.
- Glutaryl-[acp] methyl ester <=> 3-Ketopimeloyl-[acp] methyl ester. Glutaryl-[acp] methyl ester + Malonyl-[acyl-carrier protein] <=> 3-Ketopimeloyl-[acp] methyl ester + CO2 + Acyl-carrier protein (R10119, EC 2.3.1.179). Catalysed by 3-oxoacyl-[acyl-carrier-protein] synthase II: fabF.
- GTP <=> 2,5-Diamino-6-(5-phospho-D-ribosylamino)pyrimidin-4(3H)-one. GTP + 4 H2O <=> Formate + 2,5-Diamino-6-(5-phospho-D-ribosylamino)pyrimidin-4(3H)-one + 2 Orthophosphate (R00425, EC 3.5.4.25). Catalysed by 3,4-dihydroxy 2-butanone 4-phosphate synthase / GTP cyclohydrolase II: ribB (FLM49_02330).
- D-Ribulose 5-phosphate <=> L-3,4-Dihydroxybutan-2-one 4-phosphate. D-Ribulose 5-phosphate <=> L-3,4-Dihydroxybutan-2-one 4-phosphate + Formate (R07281, EC 4.1.99.12). Catalysed by 3,4-dihydroxy 2-butanone 4-phosphate synthase / GTP cyclohydrolase II: ribB.
- (2S,4S)-4-Hydroxy-2,3,4,5-tetrahydrodipicolinate <=> 2,3,4,5-Tetrahydrodipicolinate. 2,3,4,5-Tetrahydrodipicolinate + NAD+ + H2O <=> (2S,4S)-4-Hydroxy-2,3,4,5-tetrahydrodipicolinate + NADH + H+ (R04198, EC 1.17.1.8). Catalysed by 4-hydroxy-tetrahydrodipicolinate reductase: dapB (FLM49_01305).
- (2S,4S)-4-Hydroxy-2,3,4,5-tetrahydrodipicolinate <=> 2,3,4,5-Tetrahydrodipicolinate. 2,3,4,5-Tetrahydrodipicolinate + NADP+ + H2O <=> (2S,4S)-4-Hydroxy-2,3,4,5-tetrahydrodipicolinate + NADPH + H+ (R04199, EC 1.17.1.8). Catalysed by 4-hydroxy-tetrahydrodipicolinate reductase: dapB.
- 2,3,4,5-Tetrahydrodipicolinate <=> N-Succinyl-2-L-amino-6-oxoheptanedioate. Succinyl-CoA + 2,3,4,5-Tetrahydrodipicolinate + H2O <=> CoA + N-Succinyl-2-L-amino-6-oxoheptanedioate (R04365, EC 2.3.1.117). Catalysed by 2,3,4,5-tetrahydropyridine-2,6-dicarboxylate N-succinyltransferase: dapD (FLM49_13845).
- (2S,3R)-3-Hydroxybutane-1,2,3-tricarboxylate <=> Succinate. (2S,3R)-3-Hydroxybutane-1,2,3-tricarboxylate <=> Pyruvate + Succinate (R00409, EC 4.1.3.30). Catalysed by methylisocitrate lyase: prpB (FLM49_09520).
- N-Acetyl-L-glutamate <=> N-Acetyl-L-glutamate 5-phosphate. ATP + N-Acetyl-L-glutamate <=> ADP + N-Acetyl-L-glutamate 5-phosphate (R02649, EC 2.7.2.8). Catalysed by acetylglutamate kinase: argB (FLM49_01055).
- N-Acetyl-L-citrulline <=> L-Citrulline. N-Acetyl-L-citrulline + H2O <=> Acetate + L-Citrulline (R09107, EC 3.5.1.16). Catalysed by acetylornithine deacetylase: argE (FLM49_01780).
- 7-Carboxy-7-carbaguanine <=> 7-Cyano-7-carbaguanine. 2 ATP + Ammonia + 7-Carboxy-7-carbaguanine <=> 2 AMP + 2 Diphosphate + 7-Cyano-7-carbaguanine (R09978, EC 6.3.4.20). Catalysed by 7-cyano-7-deazaguanine synthase: queC (FLM49_09450).
- 2-Dehydro-3-deoxy-D-arabino-heptonate 7-phosphate <=> 3-Dehydroquinate. 2-Dehydro-3-deoxy-D-arabino-heptonate 7-phosphate <=> 3-Dehydroquinate + Orthophosphate (R03083, EC 4.2.3.4). Catalysed by 3-dehydroquinate synthase: aroB (FLM49_02240).
- Acetate <=> Acetyl-CoA. ATP + Acetate + CoA <=> AMP + Diphosphate + Acetyl-CoA (R00235, EC 6.2.1.1). Catalysed by acetyl-CoA synthetase: acs (FLM49_03290).
- O-Phospho-4-hydroxy-L-threonine <=> 2-Amino-3-oxo-4-phosphonooxybutyrate. O-Phospho-4-hydroxy-L-threonine + NAD+ <=> 2-Amino-3-oxo-4-phosphonooxybutyrate + NADH + H+ (R05681, EC 1.1.1.262). Catalysed by 4-hydroxythreonine-4-phosphate dehydrogenase: pdxA (FLM49_03825).
- 2-Amino-3-oxo-4-phosphonooxybutyrate <=> 3-Amino-2-oxopropyl phosphate. 2-Amino-3-oxo-4-phosphonooxybutyrate <=> 3-Amino-2-oxopropyl phosphate + CO2 (R07406, EC 1.1.1.262). Catalysed by 4-hydroxythreonine-4-phosphate dehydrogenase: pdxA.
- Orotate + 5-Phospho-alpha-D-ribose 1-diphosphate <=> Orotidine 5'-phosphate. Orotidine 5'-phosphate + Diphosphate <=> Orotate + 5-Phospho-alpha-D-ribose 1-diphosphate (R01870, EC 2.4.2.10). Catalysed by orotate phosphoribosyltransferase: pyrE (FLM49_16750).
- Allantoate <=> Urea. Allantoate + H2O <=> (S)-Ureidoglycolate + Urea (R02422, EC 3.5.3.4). Catalysed by allantoicase: alc (FLM49_09905).
- L-Threonine <=> 2-Oxobutanoate. L-Threonine <=> 2-Oxobutanoate + Ammonia (R00996, EC 4.3.1.19). Catalysed by threonine dehydratase: ilvA (FLM49_16375).
- S-Adenosyl-L-homocysteine <=> S-Ribosyl-L-homocysteine. S-Adenosyl-L-homocysteine + H2O <=> S-Ribosyl-L-homocysteine + Adenine (R00194, EC 3.2.2.9). Catalysed by adenosylhomocysteine nucleosidase: mtnN.
- N-Acetylornithine <=> L-Ornithine. N-Acetylornithine + H2O <=> Acetate + L-Ornithine (R00669, EC 3.5.1.16). Catalysed by acetylornithine deacetylase: argE.
- L-Serine <=> Pyruvate. L-Serine <=> Pyruvate + Ammonia (R00220, EC 4.3.1.19). Catalysed by threonine dehydratase: ilvA.
- Xanthosine 5'-phosphate <=> GMP. ATP + Xanthosine 5'-phosphate + Ammonia <=> AMP + Diphosphate + GMP (R01230, EC 6.3.5.2). Catalysed by GMP synthase (glutamine-hydrolysing): guaA (FLM49_04350).
- Xanthosine 5'-phosphate <=> GMP. ATP + Xanthosine 5'-phosphate + L-Glutamine + H2O <=> AMP + Diphosphate + GMP + L-Glutamate (R01231, EC 6.3.5.2). Catalysed by GMP synthase (glutamine-hydrolysing): guaA.
- Sulfate <=> Adenylyl sulfate. ATP + Sulfate <=> Diphosphate + Adenylyl sulfate (R00529, EC 2.7.7.4). Catalysed by sulfate adenylyltransferase subunit 2: cysD (FLM49_05240).
- [Protein]-S8-aminomethyldihydrolipoyllysine + Tetrahydrofolate <=> Dihydrolipoylprotein + 5,10-Methylenetetrahydrofolate + Ammonia (R04125, EC 2.1.2.10). Catalysed by glycine cleavage system T protein (aminomethyltransferase): gcvT.
- UDP-alpha-D-galactose <=> UDP-glucose. UDP-glucose <=> UDP-alpha-D-galactose (R00291, EC 5.1.3.2). Catalysed by UDP-glucose 4-epimerase: galE (FLM49_04650).
- Malonyl-[acyl-carrier protein] + Hexadecanoyl-[acp] <=> 3-Oxostearoyl-[acp]. Hexadecanoyl-[acp] + Malonyl-[acyl-carrier protein] <=> 3-Oxostearoyl-[acp] + Acyl-carrier protein + CO2 (R07762, EC 2.3.1.179). Catalysed by 3-oxoacyl-[acyl-carrier-protein] synthase II: fabF.
- Pantetheine 4'-phosphate <=> Dephospho-CoA. Dephospho-CoA + H2O <=> Pantetheine 4'-phosphate + AMP (R03036, EC 3.6.1.9). Catalysed by nucleoside triphosphate diphosphatase: mazG (FLM49_13260).
- L-Glutamate <=> (S)-1-Pyrroline-5-carboxylate. (S)-1-Pyrroline-5-carboxylate + NAD+ + 2 H2O <=> L-Glutamate + NADH + H+ (R00707, EC 1.2.1.88). Catalysed by RHH-type transcriptional regulator, proline utilization regulon repressor / proline dehydrogenase / delta 1-pyrroline-5-carboxylate dehydrogenase: putA.
- L-erythro-4-Hydroxyglutamate <=> L-1-Pyrroline-3-hydroxy-5-carboxylate. L-1-Pyrroline-3-hydroxy-5-carboxylate + NAD+ + 2 H2O <=> L-erythro-4-Hydroxyglutamate + NADH + H+ (R04444, EC 1.2.1.88). Catalysed by RHH-type transcriptional regulator, proline utilization regulon repressor / proline dehydrogenase / delta 1-pyrroline-5-carboxylate dehydrogenase: putA.
- L-erythro-4-Hydroxyglutamate <=> L-1-Pyrroline-3-hydroxy-5-carboxylate. L-1-Pyrroline-3-hydroxy-5-carboxylate + NADP+ + 2 H2O <=> L-erythro-4-Hydroxyglutamate + NADPH + H+ (R04445, EC 1.2.1.88). Catalysed by RHH-type transcriptional regulator, proline utilization regulon repressor / proline dehydrogenase / delta 1-pyrroline-5-carboxylate dehydrogenase: putA.
- L-erythro-4-Hydroxyglutamate <=> L-4-Hydroxyglutamate semialdehyde. L-erythro-4-Hydroxyglutamate + NADH + H+ <=> L-4-Hydroxyglutamate semialdehyde + NAD+ + H2O (R05051, EC 1.2.1.88). Catalysed by RHH-type transcriptional regulator, proline utilization regulon repressor / proline dehydrogenase / delta 1-pyrroline-5-carboxylate dehydrogenase: putA.
- Acetate <=> Acetyl adenylate. ATP + Acetate <=> Diphosphate + Acetyl adenylate (R00316, EC 6.2.1.1). Catalysed by acetyl-CoA synthetase: acs.
- Acetyl adenylate <=> Acetyl-CoA. Acetyl adenylate + CoA <=> AMP + Acetyl-CoA (R00236, EC 6.2.1.1). Catalysed by acetyl-CoA synthetase: acs.
- Phosphoenolpyruvate <=> Pyruvate. Nucleoside triphosphate + Pyruvate <=> NDP + Phosphoenolpyruvate (R02320, EC 2.7.1.40). Catalysed by pyruvate kinase: pyk.
- (S)-3-Hydroxyisobutyrate <=> (S)-Methylmalonate semialdehyde. (S)-3-Hydroxyisobutyrate + NAD+ <=> (S)-Methylmalonate semialdehyde + NADH + H+ (R05066, EC 1.1.1.31). Catalysed by 3-hydroxyisobutyrate dehydrogenase: mmsB (FLM49_12445).
- Itaconate <=> Itaconyl-CoA. ATP + Itaconate + CoA <=> ADP + Orthophosphate + Itaconyl-CoA (R02404, EC 6.2.1.5). Catalysed by succinyl-CoA synthetase alpha subunit: sucD; succinyl-CoA synthetase beta subunit: sucC.
- 2-Deoxy-5-keto-D-gluconic acid 6-phosphate <=> 2-Deoxy-5-keto-D-gluconic acid. 2-Deoxy-5-keto-D-gluconic acid + ATP <=> 2-Deoxy-5-keto-D-gluconic acid 6-phosphate + ADP (R05661, EC 2.7.1.92). Catalysed by 5-dehydro-2-deoxygluconokinase: iolC (FLM49_10325).
- GTP <=> GMP. GTP + H2O <=> GMP + Diphosphate (R00426, EC 3.6.1.9). Catalysed by nucleoside triphosphate diphosphatase: mazG.
- GDP <=> GTP. GTP + Pyruvate <=> GDP + Phosphoenolpyruvate (R00430, EC 2.7.1.40). Catalysed by pyruvate kinase: pyk.
- Tetrahydrofolate <=> 10-Formyltetrahydrofolate. 10-Formyltetrahydrofolate + H2O <=> Formate + Tetrahydrofolate (R00944, EC 3.5.1.10). Catalysed by formyltetrahydrofolate deformylase: purU (FLM49_12060), purU (FLM49_16035).
- ATP <=> AMP. ATP + H2O <=> AMP + Diphosphate (R00087, EC 3.6.1.9). Catalysed by nucleoside triphosphate diphosphatase: mazG.
- dATP <=> dADP. dATP + Pyruvate <=> dADP + Phosphoenolpyruvate (R01138, EC 2.7.1.40). Catalysed by pyruvate kinase: pyk.
- CTP <=> CMP. CTP + H2O <=> CMP + Diphosphate (R00515, EC 3.6.1.9). Catalysed by nucleoside triphosphate diphosphatase: mazG.
- UMP <=> UTP. UTP + H2O <=> UMP + Diphosphate (R00662, EC 3.6.1.9). Catalysed by nucleoside triphosphate diphosphatase: mazG.
- UDP-glucose <=> D-Glucose 1-phosphate. UDP-glucose + H2O <=> UMP + D-Glucose 1-phosphate (R00287, EC 3.6.1.9). Catalysed by nucleoside triphosphate diphosphatase: mazG.
- Nicotinate D-ribonucleotide <=> Deamino-NAD+. Deamino-NAD+ + H2O <=> AMP + Nicotinate D-ribonucleotide (R03004, EC 3.6.1.9). Catalysed by nucleoside triphosphate diphosphatase: mazG.
- dGDP <=> dGTP. dGTP + Pyruvate <=> dGDP + Phosphoenolpyruvate (R01858, EC 2.7.1.40). Catalysed by pyruvate kinase: pyk.
- dTTP <=> dTMP. dTTP + H2O <=> dTMP + Diphosphate (R11323, EC 3.6.1.9). Catalysed by nucleoside triphosphate diphosphatase: mazG.
- Urea <=> HCO3-. Urea + 2 H2O <=> HCO3- + 2 Ammonia (R13420, EC 3.5.1.5). Catalysed by urease subunit alpha: ureC (FLM49_02595).
- Propanoate <=> Propanoyl-CoA. ATP + Propanoate + CoA <=> AMP + Diphosphate + Propanoyl-CoA (R00925, EC 6.2.1.1, 6.2.1.17). Catalysed by acetyl-CoA synthetase: acs; propionyl-CoA synthetase: FLM49_08805.
- L-Glutamate 5-semialdehyde <=> L-Glutamate. L-Glutamate 5-semialdehyde + NAD+ + H2O <=> L-Glutamate + NADH + H+ (R00245, EC 1.2.1.88). Catalysed by RHH-type transcriptional regulator, proline utilization regulon repressor / proline dehydrogenase / delta 1-pyrroline-5-carboxylate dehydrogenase: putA.
- Glutathione disulfide <=> Glutathione. 2 Glutathione + NADP+ <=> Glutathione disulfide + NADPH + H+ (R00115, EC 1.8.1.7). Catalysed by glutathione reductase (NADPH): gorA (FLM49_07020).
- ITP <=> IMP. ITP + H2O <=> IMP + Diphosphate (R00720, EC 3.6.1.66, 3.6.1.8). Catalysed by nucleoside triphosphate diphosphatase: mazG.
- Nicotinamide D-ribonucleotide <=> NAD+. NAD+ + H2O <=> AMP + Nicotinamide D-ribonucleotide (R00103, EC 3.6.1.9). Catalysed by nucleoside triphosphate diphosphatase: mazG.
- (3R)-3-Hydroxyacyl-[acyl-carrier protein] <=> trans-2,3-Dehydroacyl-[acyl-carrier protein]. (3R)-3-Hydroxyacyl-[acyl-carrier protein] <=> trans-2,3-Dehydroacyl-[acyl-carrier protein] + H2O (R10208, EC 4.2.1.59). Catalysed by 3-hydroxyacyl-[acyl-carrier protein] dehydratase / trans-2-decenoyl-[acyl-carrier protein] isomerase: fabA.
- Acyl-[acyl-carrier protein] + Malonyl-[acyl-carrier protein] <=> 3-Oxoacyl-[acyl-carrier protein] + CO2 + Acyl-carrier protein (R02768, EC 2.3.1.179). Catalysed by 3-oxoacyl-[acyl-carrier-protein] synthase II: fabF.

Modules complete in this genome:
- De novo purine biosynthesis, PRPP + glutamine => IMP (M00048)
- Isoleucine biosynthesis, threonine => 2-oxobutanoate => isoleucine (M00570)
- Proline degradation, proline => glutamate (M00970)
- UDP-GlcNAc biosynthesis, prokaryotes, Fru-6P => UDP-GlcNAc (M00909)
